Glyoxylate and dicarboxylate metabolism in an organism or community that the file does not name
Subsystem of SRR9219868.asm1 (Gibbons-Lab/2021_microbiome_course_data), a genome-scale metabolic model of an organism or community that the file does not name. It holds 5 reactions and 11 genes.
The model file names no subsystems; reactions are grouped by the subsystem or pathway that their identifiers have in BiGG, VMH, KEGG or MetaCyc, so a group may be only a fragment of its pathway.

1. 2-dehydro-3-deoxy-phosphogluconate aldolase, EC 4.1.3.16, 4.1.3.42
   4 Hydroxy 2 oxoglutarate <=> Glyoxylate + Pyruvate  (cytosol)
   Genes: k141_197_16 or k141_86_157

2. Glyoxylate oxidase
   Glyoxylate + H2O + Nicotinamide adenine dinucleotide => 2 H+ + Nicotinamide adenine dinucleotide - reduced + Oxalate  (cytosol)
   Genes: k141_264_51

3. Glycolate oxidase, EC 1.1.3.15
   Glycolate + O2 => Glyoxylate + Hydrogen peroxide  (cytosol)
   Genes: k141_53_46 or (k141_53_44 and k141_53_45) or (k141_53_44 and k141_53_45 and k141_53_46)

4. (3R)-3-Hydroxybutanoyl-CoA hydro-lyase, EC 4.2.1.55
   (R)-3-Hydroxybutyryl-CoA <=> Crotonoyl-CoA + H2O  (cytosol)
   Genes: k141_156_33 or k141_156_34 or k141_156_75

5. Tartronate semialdehyde reductase (NADP)
   2-Hydroxy-3-oxopropanoate + H+ + Nicotinamide adenine dinucleotide phosphate - reduced => (R)-Glycerate + Nicotinamide adenine dinucleotide phosphate  (cytosol)
   Genes: k141_246_5 or k141_84_27